One subsystem of Path2Models BMID000000142762, a genome-scale metabolic model of Neisseria meningitidis serogroup C (strain 8013): 1 reaction and 1 gene.
The model assigns no subsystems; reactions are grouped by the KEGG pathway of their KEGG reaction, so a group may be only a fragment of its pathway. Arrows are two-way because the pipeline did not curate directions.

reaction | equation | compartment | EC | gene rule | PMID
(1S,2R)-1-C-(indol-3-yl)glycerol 3-phosphate D-glyceraldehyde-3-phosphate-lyase | indole + D-glyceraldehyde 3-phosphate <=> (1S,2R)-1-C-(indol-3-yl)glycerol 3-phosphate(2-) | intracellular | 4.1.2.8, 4.2.1.20 | NMV_1721 | -

Subsystem: Benzoxazinoid biosynthesis